De Novo Triacylglycerol Biosynthesis TG(20:4(5Z,8Z,11Z,14Z)/16:1(9Z)/22:5(7Z,10Z,13Z,16Z,19Z)) (PW175061)

Organism: Rattus norvegicus
Category: Metabolic
Propagated by homology from PW025680

Description
A triglyceride (TG, triacylglycerol, TAG, or triacylglyceride) is an ester derived from glycerol and three fatty acids. Triglycerides are the main constituents of body fat in humans and other animals, as well as vegetable fat. They are also present in the blood to enable the bidirectional transference of adipose fat and blood glucose from the liver, and are a major component of human skin oils. (Wikipedia) De novo biosynthesis of triglycerides is also known as the phosphatidic acid pathway, and it is mainly associated with the liver and adipose tissue. All membrane-localized enzymes are coloured dark green in the image. First, dihydroxyacetone phosphate (or glycerone phosphate) from glycolysis is used by the cytosolic enzyme glycerol-3-phosphate dehydrogenase [NAD(+)] to synthesize sn-glycerol 3-phosphate. Second, the mitochondrial outer membrane enzyme glycerol-3-phosphate acyltransferase esterifies an acyl-group to the sn-1 position of sn-glycerol 3-phosphate to form 1-acyl-sn-glycerol 3-phosphate (lysophosphatidic acid or LPA). The next three steps are localized to the endoplasmic reticulum membrane. The enzyme 1-acyl-sn-glycerol-3-phosphate acyltransferase converts LPA into phosphatidic acid (1,2-diacyl-sn-glycerol 3-phosphate) by esterifying an acyl-group to the sn-2 position of the glycerol backbone. Next, magnesium-dependent phosphatidate phosphatase catalyzes the conversion of phosphatidic acid into diacylglycerol. Last, the enzyme diacylglycerol O-acyltransferase synthesizes triacylglycerol from diacylglycerol and a fatty acyl-CoA.

Proteins
Glycerol-3-phosphate dehydrogenase [NAD(+)], cytoplasmic (Gpd1, Q5I0F4)

Metabolites
Arachidonyl-CoA; Clupanodonoyl-CoA; Coenzyme A; DG(20:4(5Z,8Z,11Z,14Z)/16:1(9Z)/0:0); Dihydroxyacetone phosphate; Glycerol 3-phosphate; Hydrogen Ion; LysoPA(20:4(5Z,8Z,11Z,14Z)/0:0); NAD; NADH; PA(20:4(5Z,8Z,11Z,14Z)/16:1(9Z)); Palmitoleyl-CoA; Phosphate; TG(20:4(5Z,8Z,11Z,14Z)/16:1(9Z)/22:5(7Z,10Z,13Z,16Z,19Z)); Water

Reactions among these elements
1. Dihydroxyacetone phosphate + NADH => Glycerol 3-phosphate + NAD; catalyst: Glycerol-3-phosphate dehydrogenase [NAD(+)], cytoplasmic
2. Arachidonyl-CoA + Glycerol 3-phosphate => Coenzyme A + LysoPA(20:4(5Z,8Z,11Z,14Z)/0:0); catalyst: Glycerol-3-phosphate acyltransferase (Gpat2)
3. LysoPA(20:4(5Z,8Z,11Z,14Z)/0:0) + Palmitoleyl-CoA => Coenzyme A + PA(20:4(5Z,8Z,11Z,14Z)/16:1(9Z)); catalyst: 1-Acyl-sn-glycerol-3-phosphate acyltransferase
4. PA(20:4(5Z,8Z,11Z,14Z)/16:1(9Z)) + Water => DG(20:4(5Z,8Z,11Z,14Z)/16:1(9Z)/0:0) + Phosphate; catalyst: Phosphatidate phosphatase
5. DG(20:4(5Z,8Z,11Z,14Z)/16:1(9Z)/0:0) + Clupanodonoyl-CoA => TG(20:4(5Z,8Z,11Z,14Z)/16:1(9Z)/22:5(7Z,10Z,13Z,16Z,19Z)) + Coenzyme A; catalyst: Diacylglycerol O-acyltransferase